R_intestinalis_L182 (cumbof/muODE): FUCDEGRA-NP
Organism: an organism or community that the file does not name
4 reactions and 2 genes.

1. 1,2-Ethanediol:NAD+ oxidoreductase, EC 1.1.1.77
   NAD + 1,2-Ethanediol <=> H+ + NADH + Glycolaldehyde  (cytosol)
   Genes: LR027880_1_1262 or LR027880_1_2619

2. Propane-1,2-diol:NAD+ oxidoreductase, EC 1.1.1.77
   NAD + 1,2-Propanediol <=> H+ + NADH + L-Lactaldehyde  (cytosol)
   Genes: LR027880_1_1262 or LR027880_1_2619

3. (S)-Propane-1,2-diol:NAD+ oxidoreductase, EC 1.1.1.77
   NAD + (2S)-propane-1,2-diol <=> H+ + NADH + L-Lactaldehyde  (cytosol)
   Genes: LR027880_1_1262 or LR027880_1_2619

4. (R)-Propane-1,2-diol:NAD+ oxidoreductase, EC 1.1.1.77
   NAD + (R)-1,2-Propanediol <=> H+ + NADH + D-Lactaldehyde  (cytosol)
   Genes: LR027880_1_1262 or LR027880_1_2619